One subsystem of AGORA 1.03 Clostridium botulinum A str. ATCC 3502, a genome-scale metabolic model of Clostridium botulinum A str. ATCC 3502: 8 reactions and 12 genes.

- 5-amino-1-(5-phospho-D-ribosyl)imidazole + Water -> 4-Amino-5-hydroxymethyl-2-methylpyrimidine + glycolaldehyde + 0.5 O2 + hydrogenphosphate in the cytosol. 4-amino-5-hydroxymethyl-2-methylpyrimidine synthetase, encoded by g.1398.peg.2599.
- 4-Amino-5-hydroxymethyl-2-methylpyrimidine + ATP -> 4-Amino-2-methyl-5-phosphomethylpyrimidine + ADP + proton in the cytosol. hydroxymethylpyrimidine kinase (ATP) (EC 2.7.1.49), encoded by g.1398.peg.3019 or g.1398.peg.3503.
- 4-Amino-2-methyl-5-phosphomethylpyrimidine + ATP -> 2-Methyl-4-amino-5-hydroxymethylpyrimidine diphosphate + ADP in the cytosol. phosphomethylpyrimidine kinase (EC 2.7.4.7), encoded by g.1398.peg.3503 or g.1398.peg.3019.
- 2-Methyl-4-amino-5-hydroxymethylpyrimidine diphosphate + 4-Methyl-5-(2-phosphoethyl)-thiazole + proton -> Diphosphate + Thiamin monophosphate in the cytosol. thiamine-phosphate diphosphorylase (EC 2.5.1.3), encoded by g.1398.peg.3176.
- ATP + L-cysteine + 1-deoxy-D-xylulose 5-phosphate + L-tyrosine -> 4-Hydroxy-benzyl alcohol + 4-Methyl-5-(2-phosphoethyl)-thiazole + L-alanine + AMP + carbon dioxide + Water + proton + Diphosphate in the cytosol. thiazole phosphate synthesis, encoded by unknown gene and (g.1398.peg.1808 or g.1398.peg.2529 or g.1398.peg.2259 or g.1398.peg.118) and unknown genes.
- ATP + Thiamin -> AMP + proton + Thiamine diphosphate in the cytosol. Thiamin Pyrophosphokinase (Ec 2.7.6.2), encoded by g.1398.peg.1679.
- Water + Thiamin -> 4-Amino-5-hydroxymethyl-2-methylpyrimidine + 4-Methyl-5-(2-hydroxyethyl)-thiazole + proton in the cytosol. thiaminase (EC 3.5.99.2), encoded by g.1398.peg.2952.
- 4-Methyl-5-(2-hydroxyethyl)-thiazole + ATP -> 4-Methyl-5-(2-phosphoethyl)-thiazole + ADP + proton in the cytosol. hydroxyethylthiazole kinase (EC 2.7.1.50), encoded by g.1398.peg.3111 or g.1398.peg.1928.

Genes: g.1398.peg.2599, g.1398.peg.3111, g.1398.peg.1928, g.1398.peg.3019, g.1398.peg.3503, g.1398.peg.1808, g.1398.peg.2529, g.1398.peg.2259, g.1398.peg.118, g.1398.peg.1679, g.1398.peg.2952, g.1398.peg.3176

Subsystem: Thiamine metabolism